One subsystem of 1461580.3 (emmamglass/ProbioticsAndWomensHealth), a genome-scale metabolic model of Neobacillus jeddahensis: 6 reactions and 1 gene.
The model file names no subsystems; reactions are grouped by the subsystem or pathway that their identifiers have in BiGG, VMH, KEGG or MetaCyc, so a group may be only a fragment of its pathway.
The model names genes by KEGG entries, such as nmk:CHR53_05735. These are probably homologs, not this organism's own genes.

1. 2-(2'-methylthio)ethylmalate hydroxymutase, EC 5.4.4.-
   2-(2'-Methylthio)ethylmalate ⇌ 3-(2'-Methylthio)ethylmalate  (cytosol)
   Genes: nmk:CHR53_05735

2. 2-(3'-methylthio)heptylmalate hydroxymutase, EC 5.4.4.-
   2-(7'-Methylthio)heptylmalate ⇌ 3-(7'-Methylthio)heptylmalate  (cytosol)
   Genes: nmk:CHR53_05735

3. 2-(3'-methylthio)butylmalate hydroxymutase, EC 5.4.4.-
   2-(4'-Methylthio)butylmalate ⇌ 3-(4'-Methylthio)butylmalate  (cytosol)
   Genes: nmk:CHR53_05735

4. 2-(3'-methylthio)pentylmalate hydroxymutase, EC 5.4.4.-
   2-(5'-Methylthio)pentylmalate ⇌ 3-(5'-Methylthio)pentylmalate  (cytosol)
   Genes: nmk:CHR53_05735

5. 2-(3'-methylthio)hexylmalate hydroxymutase, EC 5.4.4.-
   2-(6'-Methylthio)hexylmalate ⇌ 3-(6'-Methylthio)hexylmalate  (cytosol)
   Genes: nmk:CHR53_05735

6. 2-(3'-methylthio)propylmalate hydroxymutase, EC 5.4.4.-
   2-(3'-Methylthio)propylmalate ⇌ 3-(3'-Methylthio)propylmalate  (cytosol)
   Genes: nmk:CHR53_05735

Subsystem: Glucosinolate biosynthesis